FRUCTOSE AND MANNOSE METABOLISM in an organism or community that the file does not name
Subsystem of reduced_model_S5 (LewisLabUCSD/iCHO3K), a genome-scale metabolic model of an organism or community that the file does not name. It holds 20 reactions and 28 genes.

1. Fucokinase, EC 2.7.1.52
   atp c10h12n5o13p3 + l-fucose => H+ + adp c10h12n5o10p2 + l-fucose 1-phosphate  (cytosol)
   Genes: Fcsk

2. fucose-1-phosphate guanylyltransferase, EC 2.7.7.30
   H+ + gtp c10h12n5o14p3 + l-fucose 1-phosphate <=> diphosphate + gdp-l-fucose  (cytosol)
   Genes: Fpgt

3. hexokinase (D-mannose:ATP), EC 2.7.1.1, 2.7.1.7
   atp c10h12n5o13p3 + d-mannose => H+ + adp c10h12n5o10p2 + d-mannose 6-phosphate  (cytosol)
   Genes: Gck or Hk1 or Hk2 or Hk3 or Hkdc1

4. mannose-6-phosphate isomerase, EC 5.3.1.8
   d-mannose 6-phosphate <=> d-fructose 6-phosphate  (cytosol)
   Genes: Mpi

5. phosphofructokinase (UTP-dependent)
   Uridine 5'-triphosphate + d-fructose 6-phosphate => H+ + d-fructose 1,6-bisphosphate + udp c9h11n2o12p2  (cytosol)
   Genes: Pfkp or Pfkl or Pfkm or (Pfkp and Pfkl) or (Pfkp and Pfkm) or (Pfkm and Pfkl)

6. 6-phosphofructo-2-kinase, EC 2.7.1.105
   atp c10h12n5o13p3 + d-fructose 6-phosphate => H+ + adp c10h12n5o10p2 + d fructose 2 6 bisphosphate c6h10o12p2  (cytosol)
   Genes: Pfkfb1 or Pfkfb3 or Pfkfb4 or Pfkfb2

7. Fructose-2,6-bisphosphate 2-phosphatase, EC 3.1.3.46
   h2o + d fructose 2 6 bisphosphate c6h10o12p2 => phosphate + d-fructose 6-phosphate  (cytosol)
   Genes: Pfkfb1 or Pfkfb3 or Pfkfb4 or Pfkfb2 or Tigar

8. phosphomannomutase, EC 5.4.2.8
   d-mannose 1-phosphate <=> d-mannose 6-phosphate  (cytosol)
   Genes: Pmm2 or Pmm1

9. mannose-1-phosphate guanylyltransferase (GDP), EC 2.7.7.22
   H+ + gdp c10h12n5o11p2 + d-mannose 1-phosphate => phosphate + gdp-d-mannose  (cytosol)
   Genes: Gmppa or Gmppb

10. GDP-D-mannose dehydratase, EC 4.2.1.47
   gdp-d-mannose => h2o + gdp-4-dehydro-6-deoxy-d-mannose  (cytosol)
   Genes: Gmds

11. GTP:alpha-D-mannose-1-phosphate guanylyltransferase Fructose and mannose metabolism EC:2.7.7.13
   H+ + gtp c10h12n5o14p3 + d-mannose 1-phosphate => diphosphate + gdp-d-mannose  (cytosol)
   Genes: Gmppa or Gmppb

12. Glycolysis / Glyconeogenesis EC:2.7.1.1
   itp c10h11n4o14p3 + d-mannose => H+ + idp c10h11n4o11p2 + d-mannose 6-phosphate  (cytosol)
   Genes: Hk1 or Hk2 or Hk3

13. Glycolysis / Glyconeogenesis EC:2.7.1.1
   datp c10h12n5o12p3 + d-mannose => H+ + dadp c10h12n5o9p2 + d-mannose 6-phosphate  (cytosol)
   Genes: Hk1 or Hk2 or Hk3

14. D-sorbitol reductase, EC 1.1.1.19, 1.1.1.2, 1.1.1.21
   H+ + NADPH + d-glucose => NADP+ + Sorbitol  (cytosol)
   Genes: Akr1a1 or Akr1b1

15. D-sorbitol dehydrogenase (D-fructose producing), EC 1.1.1.14, 1.1.1.15
   NAD+ + Sorbitol => H+ + NADH + d-fructose  (cytosol)
   Genes: Sord

16. hexokinase (D-fructose:ATP), EC 2.7.1.1, 2.7.1.4
   atp c10h12n5o13p3 + d-fructose => H+ + adp c10h12n5o10p2 + d-fructose 6-phosphate  (cytosol)
   Genes: Gck or Hk1 or Hk2 or Hk3 or Hkdc1

17. ketohexokinase, EC 2.7.1.3
   atp c10h12n5o13p3 + d-fructose => H+ + adp c10h12n5o10p2 + d-fructose 1-phosphate  (cytosol)
   Genes: Khk

18. D-Fructose 1-phosphate D-glyceraldehyde-3-phosphate-lyase, EC 4.1.2.13
   d-fructose 1-phosphate <=> dihydroxyacetone phosphate + d-glyceraldehyde  (cytosol)
   Genes: Aldoa or Aldob or Aldoc

19. Glycolysis / Glyconeogenesis EC:2.7.1.1
   itp c10h11n4o14p3 + d-fructose => H+ + d-fructose 6-phosphate + idp c10h11n4o11p2  (cytosol)
   Genes: Hk1 or Hk2 or Hk3

20. Glycolysis / Glyconeogenesis EC:2.7.1.1
   datp c10h12n5o12p3 + d-fructose => H+ + d-fructose 6-phosphate + dadp c10h12n5o9p2  (cytosol)
   Genes: Hk1 or Hk2 or Hk3